150 (SBRG/bigg_models): Methylglyoxal Metabolism
Organism: an organism or community that the file does not name
9 reactions and 8 genes.

1. Aminoacetone:oxygen oxidoreductase(deaminating)(flavin-containing), EC 1.4.3.21, 1.4.3.4, 1.4.3.6
   Aminoacetone + O2 + H2O -> Ammonium + Methylglyoxal + Hydrogen peroxide  (cytosol)

2. Aldose reductase (methylglyoxal), EC 1.1.1, 1.1.1.-
   NADPH + Methylglyoxal + H+ -> Acetol + NADP+  (cytosol)
   Genes: ECUMN_3496 or ECUMN_0204 or ECUMN_2070 or ECUMN_3485

3. Glyoxalase III, EC 4.2.1.130
   H2O + Methylglyoxal -> D-Lactate + H+  (cytosol)

4. D-Lactaldehyde:NAD+ 1-oxidoreductase, EC 1.1.1.78, 1.1.1.79
   Methylglyoxal + H+ + NADH -> NAD+ + D-Lactaldehyde  (cytosol)
   Genes: ECUMN_4477

5. Lacaldehyde reductase (R-propane-1,2-diol forming), EC 1.1.1.77
   H+ + D-Lactaldehyde + NADH <-> NAD+ + (R)-Propane-1,2-diol  (cytosol)

6. L-Lactaldehyde:NADP+ 1-oxidoreductase, EC 1.1.1.283, 1.2.1.49
   NADPH + Methylglyoxal + H+ -> L-Lactaldehyde + NADP+  (cytosol)

7. Lactoylglutathione lyase, EC 4.4.1.5
   Reduced glutathione + Methylglyoxal -> (R)-S-Lactoylglutathione  (cytosol)
   Genes: ECUMN_1941

8. Hydroxyacylglutathione hydrolase, EC 3.1.2.6
   H2O + (R)-S-Lactoylglutathione -> Reduced glutathione + H+ + D-Lactate  (cytosol)
   Genes: ECUMN_0209

9. Methylglyoxal synthase, EC 4.2.3.3
   Dihydroxyacetone phosphate -> Phosphate + Methylglyoxal  (cytosol)
   Genes: ECUMN_1153

Genes: ECUMN_3496, ECUMN_0204, ECUMN_2070, ECUMN_3485, ECUMN_0209, ECUMN_4477, ECUMN_1941, ECUMN_1153